EMBL GEMs Micrococcus luteus NCTC 2665: genome-scale metabolic model of Micrococcus luteus NCTC 2665
Built automatically with CarveMe from the RefSeq genome (Machado et al. 2018, PMID 30192979).

The model has 1175 reactions, 879 metabolites and 585 genes. Metabolites by compartment: cytosol 651, periplasm 123, extracellular space 105.
The model file names no subsystems; reactions are grouped by the subsystem or pathway that their identifiers have in BiGG, VMH, KEGG or MetaCyc, so a group may be only a fragment of its pathway.

Subsystems (reactions, genes):
- Exchange and demand reactions: 105, 0
- Transport, Inner Membrane: 91, 34
- Cofactor and Prosthetic Group Biosynthesis: 90, 81
- Cell Envelope Biosynthesis: 77, 27
- Nucleotide Salvage Pathway: 76, 38
- Alternate Carbon Metabolism: 60, 40
- Transport: 49, 39
- Glycerophospholipid metabolism: 47, 11
- Membrane Lipid Metabolism: 47, 13
- Transport, extracellular: 37, 27
- Transport, Outer Membrane Porin: 36, 2
- Arginine and proline metabolism: 23, 22
- Inorganic Ion Transport and Metabolism: 23, 10
- Glycolysis / Gluconeogenesis: 21, 28
- Purine and Pyrimidine Biosynthesis: 20, 22
- Tyrosine, Tryptophan, and Phenylalanine Metabolism: 19, 20
- Valine, leucine, and isoleucine metabolism: 18, 14
- Methionine Metabolism: 17, 10
- Reactions with no subsystem: 17, 8
- Citric Acid Cycle: 16, 17
- Histidine metabolism: 15, 15
- Threonine and Lysine Metabolism: 12, 17
- Folate Metabolism: 12, 11
- Cysteine Metabolism: 10, 13
- Oxidative Phosphorylation: 10, 17
- Pentose phosphate pathway: 10, 8
- PHAs Metabolism: 8, 1
- Pyruvate metabolism: 8, 7
- Transport, Outer Membrane: 8, 1
- Murein Biosynthesis: 8, 3
- 4 hydroxyphenylacetate catabolism: 7, 6
- Vitamins and Cofactor Biosynthesis: 6, 4
- Murein Recycling: 6, 2
- Sulfur metabolism: 6, 3
- Nitrogen metabolism: 6, 4
- Lysine metabolism: 6, 6
- Glycine and Serine Metabolism: 6, 6
- Amino acids and related molecules: 5, 3
- Amino Acid Metabolism: 5, 6
- Alanine and Aspartate Metabolism: 5, 8
- Redox Metabolism: 5, 5
- Glutamate metabolism: 5, 6
- Anaplerotic Reactions: 5, 5
- Lipids: 4, 1
- Polyprenyl Metabolism: 4, 1
- Fatty Acid Metabolism: 4, 2
- Tyrosine metabolism: 3, 3
- Fatty Acid Degradation: 3, 4
- Nucleotide Metabolism: 3, 3
- TCA cycle: 3, 3
- Methylglyoxal Metabolism: 3, 6
- Carbohydrates and related molecules: 3, 1
- Fatty acid activation: 3, 3
- Galactose metabolism: 3, 1
- Glyoxylate Metabolism: 3, 1
- Glycine, serine, alanine, and threonine metabolism: 3, 2
- Central Metabolism: 3, 3
- Propanoate metabolism: 2, 4
- Nucleotides: 2, 3
- Coenzymes and prosthetic groups: 2, 2
- Glycerolipid metabolism: 2, 4
- Starch and sucrose metabolism: 2, 1
- Butanoate metabolism: 2, 2
- Aromatic Compounds Degradation, Toluene Pathway: 2, 2
- Folate biosynthesis: 2, 0
- Riboflavin metabolism: 2, 2
- Glyoxylate and dicarboxylate metabolism: 2, 2
- Sugar Metabolism: 2, 2
- Membrane bioenergetics: 2, 1
- Biomass and maintenance functions: 2, 3
- Gluconeogenesis: 2, 3
- Respiration: 2, 1
- Cofactor Metabolism: 2, 2
- Aromatic Compound degradation: 2, 1
- Benzoate degradation: 1, 1
- Urea cycle and metabolism of amino groups: 1, 1
- Aminosugars metabolism: 1, 1
- Thiamine metabolism: 1, 1
- IMP Biosynthesis: 1, 3
- Ubiquinone Biosynthesis: 1, 1
- Pyrimidine metabolism: 1, 1
- UTP/CTP de novo Synthesis: 1, 1
- Phenylacetyl-CoA pathway: 1, 3
- Valine, leucine and isoleucine degradation: 1, 0
- Glycine, serine and threonine metabolism: 1, 1
- One carbon pool by folate: 1, 1
- Calvin cycle/Pentose phosphate pathway: 1, 0
- Glutathione metabolism: 1, 0
- Channel-type facilitator: 1, 5
- Inositol phosphate metabolism: 1, 1
- 1 2 Propanediol Catabolism: 1, 1
- Inositol Metabolism: 1, 2
- Nicotinate and nicotinamide metabolism: 1, 1
- Purine metabolism: 1, 1
- Other: 1, 0
- Photorespiration/Glyoxylate Degredation: 1, 0
- Aromatic Acid Breakdown: 1, 1
- Phenylalanine metabolism: 1, 5
- CoA Biosynthesis: 1, 1
- Alternate Carbon source: 1, 0
- Glycogen and sucrose metabolism: 1, 1
- Oxidoreduction of electron transfer metabolites: 1, 1
- Cofactor and Prosthetic Group Metabolism: 1, 4
- Tryptophan metabolism: 1, 2
- Aminosugar metabolism: 1, 1
- UREA CYCLE: 1, 7
- Nucleotides and nucleic acids: 1, 0

Biomass reaction Biomass reaction: 0.000215957 10-Formyltetrahydrofolate + 0.497466 L-Alanine + 0.000215957 S-Adenosyl-L-methionine + 0.286451 L-Arginine + 0.233442 L-Asparagine + 0.233442 L-Aspartate + 52.4155 ATP + 0.00504062 Calcium + 0.00504062 Chloride + 0.000557809 Coenzyme A + 9.68419e-05 Co2+ + 0.129292 CTP + 0.000686609 Cu2+ + 0.0886878 L-Cysteine + 0.0253397 DATP + 0.0261638 DCTP + 0.0261638 DGTP + 0.0253397 DTTP + 0.000215957 Flavin adenine dinucleotide oxidized + 0.00650293 Fe2+ + 0.00756142 Fe3+ + 0.254849 L-Glutamine + 0.254849 L-Glutamate + 0.59329 Glycine + 0.208303 GTP + 47.0666 H2O + 0.0917461 L-Histidine + 0.281354 L-Isoleucine + 0.189029 Potassium + 0.436303 L-Leucine + 0.332324 L-Lysine + 0.148832 L-Methionine + 0.00840103 Magnesium + 0.000215957 5,10-Methylenetetrahydrofolate + 0.000669178 Mn2+ + 9.68419e-05 Menaquinol 8 + 0.00177318 Nicotinamide adenine dinucleotide + 0.000432883 Nicotinamide adenine dinucleotide phosphate + 0.179414 L-Phenylalanine + 0.214074 L-Proline + 0.000215957 Pyridoxal 5'-phosphate + 0.000215957 Riboflavin + 0.208977 L-Serine + 0.004201 Sulfate + 0.000215957 5,6,7,8-Tetrahydrofolate + 0.000215957 Thiamine diphosphate + 0.245675 L-Threonine + 0.0550478 L-Tryptophan + 0.133541 L-Tyrosine + 0.0968419 Undecaprenyl-diphospho-N-acetylmuramoyl-(N-acetylglucosamine)-L-ala-D-glu-meso-2,6-diaminopimeloyl-D-ala-D-ala + 0.139553 UTP + 0.409798 L-Valine + 0.000330231 Zinc => 52.2462 ADP + 52.2462 H+ + 52.242 Phosphate + 0.749462 Diphosphate